One subsystem of AGORA 1.03 Eggerthella sp. YY7918, a genome-scale metabolic model of Eggerthella sp. YY7918: 7 reactions and 4 genes.

1. 5aizc decarboxylase
   5-amino-1-(5-phospho-D-ribosyl)imidazole-4-carboxylate + H+ -> 5-amino-1-(5-phospho-D-ribosyl)imidazole + CO2  (cytosol)
   Genes: 502558.6.peg.112

2. Purine-Nucleoside Phosphorylase (Deoxyadenosine), EC 2.4.2.1
   2-deoxyadenosine + phosphate <-> 2-Deoxy-D-ribose 1-phosphate + Adenine  (cytosol)
   Genes: 502558.6.peg.1759

3. Purine-Nucleoside Phosphorylase (Deoxyguanosine), EC 2.4.2.1, 2.4.2.4
   Deoxyguanosine + phosphate <-> 2-Deoxy-D-ribose 1-phosphate + Guanine  (cytosol)
   Genes: 502558.6.peg.1759

4. Purine-Nucleoside Phosphorylase (Deoxyinosine), EC 2.4.2.1, 2.4.2.4
   Deoxyinosine + phosphate <-> 2-Deoxy-D-ribose 1-phosphate + Hypoxanthine  (cytosol)
   Genes: 502558.6.peg.1759

5. Purine-Nucleoside Phosphorylase (Inosine), EC 2.4.2.1, 2.4.2.15
   Inosine + phosphate <-> Hypoxanthine + alpha-D-Ribose 1-phosphate  (cytosol)
   Genes: 502558.6.peg.1759

6. Purine-Nucleoside Phosphorylase (Guanosine), EC 2.4.2.1, 2.4.2.15
   Guanosine + phosphate <-> Guanine + alpha-D-Ribose 1-phosphate  (cytosol)
   Genes: 502558.6.peg.1759

7. xanthine phosphoribosyltransferase, EC 2.4.2.22, 2.4.2.8
   5-Phospho-alpha-D-ribose 1-diphosphate + Xanthine -> Diphosphate + Xanthosine 5-phosphate  (cytosol)
   Genes: 502558.6.peg.255 or 502558.6.peg.2472

Genes: 502558.6.peg.112, 502558.6.peg.1759, 502558.6.peg.255, 502558.6.peg.2472

Subsystem: Purine catabolism